BiGGr 562_61711: Reactions with no subsystem (part 1 of 4)
Organism: Escherichia coli (genome 562.61711)
580 reactions and 256 genes.

reaction | equation | compartment | EC | gene rule | PMID
Glycogen synthase (ADPGlc) | ADP alpha-D-glucoside(2-) => ADP(3-) + Glycogen + hydron | cytosol | - | GDFGGECI_02216 | -
Glycogen phosphorylase | Glycogen + phosphate => D-glucopyranose 1-phosphate(2-) | cytosol | - | GDFGGECI_02215 or GDFGGECI_02204 | -
Maltodextrin phosphorylase (maltoheptaose) | Maltoheptaose + phosphate <=> D-glucopyranose 1-phosphate(2-) + Maltohexaose | cytosol | - | GDFGGECI_02204 | -
Maltodextrin phosphorylase (maltohexaose) | Maltohexaose + phosphate <=> D-glucopyranose 1-phosphate(2-) + Maltopentaose | cytosol | - | GDFGGECI_02204 | -
Maltodextrin glucosidase (maltopentaose) | H2O + Maltopentaose => D-glucopyranose + Maltotetraose | cytosol | - | GDFGGECI_03858 | -
Maltodextrin glucosidase (maltotetraose) | H2O + Maltotetraose => D-glucopyranose + Maltotriose | cytosol | - | GDFGGECI_03858 | -
Maltodextrin glucosidase (maltotriose) | H2O + Maltotriose => D-glucopyranose + maltose | cytosol | - | GDFGGECI_03858 | -
Amylomaltase (maltopentaose) | maltose + Maltopentaose => D-glucopyranose + Maltohexaose | cytosol | - | GDFGGECI_02203 | -
Maltodextrin glucosidase (maltohexaose) | H2O + Maltohexaose => D-glucopyranose + Maltopentaose | cytosol | - | GDFGGECI_03858 | -
Maltodextrin phosphorylase (maltopentaose) | Maltopentaose + phosphate <=> D-glucopyranose 1-phosphate(2-) + Maltotetraose | cytosol | - | GDFGGECI_02204 | -
Amylomaltase (maltotetraose) | maltose + Maltotetraose => D-glucopyranose + Maltopentaose | cytosol | - | GDFGGECI_02203 | -
Amylomaltase (maltohexaose) | maltose + Maltohexaose => D-glucopyranose + Maltoheptaose | cytosol | - | GDFGGECI_02203 | -
Maltodextrin glucosidase (maltoheptaose) | H2O + Maltoheptaose => D-glucopyranose + Maltohexaose | cytosol | - | GDFGGECI_03858 | -
Amylomaltase (maltotriose) | maltose + Maltotriose => D-glucopyranose + Maltotetraose | cytosol | - | GDFGGECI_02203 | -
1,4-alpha-glucan branching enzyme (glycogen -> bglycogen) | Glycogen => Branching glycogen | cytosol | - | GDFGGECI_02219 | -
Glycogen phosphorylase | Branching glycogen + phosphate => D-glucopyranose 1-phosphate(2-) | cytosol | - | GDFGGECI_02204 or GDFGGECI_02215 | -
1,4-alpha-glucan branching enzyme (glycogen -> bglycogen) | Branching glycogen => Glycogen | cytosol | - | GDFGGECI_02218 | -
Biomass reaction | 0.000223 (6R)-10-formyltetrahydrofolate(2-) [cytosol] + 0.000223 2-demethylmenaquinol-8 [cytosol] + 2.5e-05 di-mu-sulfido-diiron(2+) [cytosol] + 0.000248 tetra-mu3-sulfido-tetrairon(2+) [cytosol] + 0.000223 5-Methyltetrahydrofolate [cytosol] + 0.000279 acetyl-CoA(4-) [cytosol] + 0.000223 cobamamide [cytosol] + 0.499149 L-alanine [cytosol] + 0.000223 (S)-S-adenosyl-L-methionine [cytosol] + 0.28742 L-argininium(1+) [cytosol] + 0.234232 L-asparagine [cytosol] + 0.234232 L-aspartate(1-) [cytosol] + 75.5522 ATP(4-) [cytosol] + 2e-06 biotinate [cytosol] + 0.004952 calcium(2+) [cytosol] + 0.000223 chorismate(2-) [cytosol] + 0.004952 chloride [cytosol] + 0.002944 Cardiolipin (tetrahexadecanoyl, n-C16:0) [periplasm] + 0.00229 Cardiolipin (tetrahexadec-9-enoyl, n-C16:1) [periplasm] + 0.00118 Cardiolipin (tetraoctadec-11-enoyl, n-C18:1) [periplasm] + 0.000168 coenzyme A(4-) [cytosol] + 2.4e-05 cobalt(2+) [cytosol] + 0.008151 Core oligosaccharide lipid A [extracellular space] + 0.129799 CTP(4-) [cytosol] + 0.000674 copper(2+) [cytosol] + 0.088988 L-cysteine zwitterion [cytosol] + 0.024805 dATP(4-) [cytosol] + 0.025612 dCTP(4-) [cytosol] + 0.025612 dGTP(4-) [cytosol] + 0.024805 dTTP(4-) [cytosol] + 0.000223 enterobactin [cytosol] + 0.000223 FAD [cytosol] + 0.006388 iron(2+) [cytosol] + 0.007428 iron(3+) [cytosol] + 0.255712 L-glutamine [cytosol] + 0.255712 L-glutamate(1-) [cytosol] + 0.595297 glycine [cytosol] + 0.154187 Glycogen [cytosol] + 0.000223 glutathionate(1-) [cytosol] + 0.209121 GTP(4-) [cytosol] + 70.0288 H2O [cytosol] + 0.000223 ferroheme o(2-) [cytosol] + 0.092056 L-histidine zwitterion [cytosol] + 0.282306 L-isoleucine zwitterion [cytosol] + 0.18569 potassium(1+) [cytosol] + 0.437778 L-leucine zwitterion [cytosol] + 3e-06 Lipoate (protein bound) [cytosol] + 0.333448 L-lysinium(1+) [cytosol] + 3.1e-05 malonyl-CoA(5-) [cytosol] + 0.149336 L-methionine [cytosol] + 0.008253 magnesium(2+) [cytosol] + 0.000223 (6R)-5,10-methylenetetrahydrofolate(2-) [cytosol] + 0.000658 manganese(2+) [cytosol] + 7e-06 molybdate [cytosol] + 7e-06 Molybdopterin cytosine dinucleotide [cytosol] + 7e-06 Molybdopterin guanine dinucleotide [cytosol] + 0.000223 menaquinol-8 [cytosol] + 0.001345 Two linked disacharide tripeptide murein units (uncrosslinked, middle of chain) [periplasm] + 0.000605 Two disacharide linked murein units, tripeptide crosslinked tetrapeptide (A2pm->D-ala) (middle of chain) [periplasm] + 0.005381 Two linked disacharide tetrapeptide murein units (uncrosslinked, middle of chain) [periplasm] + 0.005448 Two disacharide linked murein units, tetrapeptide corsslinked tetrapeptide (A2pm->D-ala) (middle of chain) [periplasm] + 0.000673 Three disacharide linked murein units (tetrapeptide crosslinked tetrapeptide (A2pm->D-ala) & tetrapeptide corsslinked tetrapeptide (A2pm->D-ala)) (middle of chain) [periplasm] + 0.001787 NAD(1-) [cytosol] + 4.5e-05 NADH(2-) [cytosol] + 0.000112 NADP(3-) [cytosol] + 0.000335 NADPH(4-) [cytosol] + 0.012379 ammonium [cytosol] + 0.000307 nickel(2+) [cytosol] + 0.044164 1,2-dihexadecanoyl-sn-glycero-3-phosphoethanolamine zwitterion [periplasm] + 0.03435 Phosphatidylethanolamine (dihexadec-9enoyl, n-C16:1) [periplasm] + 0.017704 Phosphatidylethanolamine (dioctadec-11-enoyl, n-C18:1) [periplasm] + 0.010599 Phosphatidylglycerol (dihexadecanoyl, n-C16:0) [periplasm] + 0.008244 Phosphatidylglycerol (dihexadec-9-enoyl, n-C16:1) [periplasm] + 0.004249 Phosphatidylglycerol (dioctadec-11-enoyl, n-C18:1) [periplasm] + 0.180021 L-phenylalanine zwitterion [cytosol] + 0.000223 ferroheme b(2-) [cytosol] + 0.214798 L-proline [cytosol] + 0.03327 1,4-butanediammonium [cytosol] + 0.000223 pyridoxal 5'-phosphate(2-) [cytosol] + 0.000223 ubiquinol-8 [cytosol] + 0.000223 riboflavin [cytosol] + 0.209684 L-serine [cytosol] + 0.000223 siroheme(8-) [cytosol] + 0.004126 sulfate [cytosol] + 0.006744 spermidine(3+) [cytosol] + 9.8e-05 succinyl-CoA(5-) [cytosol] + 0.000223 (6S)-5,6,7,8-tetrahydrofolate(2-) [cytosol] + 0.000223 thiamine(1+) diphosphate(3-) [cytosol] + 0.246506 L-threonine zwitterion [cytosol] + 0.055234 L-tryptophan zwitterion [cytosol] + 0.133993 L-tyrosine [cytosol] + 5.5e-05 ditrans,polycis-undecaprenyl diphosphate(3-) [cytosol] + 0.140101 UTP(4-) [cytosol] + 0.411184 L-valine zwitterion [cytosol] + 0.000324 zinc(2+) [cytosol] => 75.3772 ADP(3-) [cytosol] + 75.3772 hydron [cytosol] + 75.3732 phosphate [cytosol] + 0.749831 diphosphate(3-) [cytosol] | several | - | - | -
Ribonucleoside-diphosphate reductase (ADP) | ADP(3-) + Reduced thioredoxin => dADP(3-) + H2O + Oxidized thioredoxin | cytosol | - | (GDFGGECI_01349 and GDFGGECI_01033 and GDFGGECI_01034) or (GDFGGECI_02652 and GDFGGECI_01033 and GDFGGECI_01034) | -
Thioredoxin reductase (NADPH) | hydron + NADPH(4-) + Oxidized thioredoxin => NADP(3-) + Reduced thioredoxin | cytosol | - | (GDFGGECI_04327 and GDFGGECI_02652) or (GDFGGECI_01349 and GDFGGECI_04327) | -
Ribonucleoside-diphosphate reductase (CDP) | CDP(3-) + Reduced thioredoxin => dCDP(3-) + H2O + Oxidized thioredoxin | cytosol | - | (GDFGGECI_02652 and GDFGGECI_01033 and GDFGGECI_01034) or (GDFGGECI_01349 and GDFGGECI_01033 and GDFGGECI_01034) | -
Ribonucleoside-diphosphate reductase (UDP) | Reduced thioredoxin + UDP(3-) => dUDP(3-) + H2O + Oxidized thioredoxin | cytosol | - | (GDFGGECI_02652 and GDFGGECI_01033 and GDFGGECI_01034) or (GDFGGECI_01033 and GDFGGECI_01034 and GDFGGECI_01349) | -
Phosphoadenylyl-sulfate reductase (thioredoxin) | 3'-phosphonato-5'-adenylyl sulfate(4-) + Reduced thioredoxin => 2 hydron + adenosine 3',5'-bismonophosphate(4-) + sulfite + Oxidized thioredoxin | cytosol | - | (GDFGGECI_01349 and GDFGGECI_01489) or (GDFGGECI_02652 and GDFGGECI_01489) | -
FMN adenylyltransferase | ATP(4-) + FMN + hydron => FAD + diphosphate(3-) | cytosol | - | GDFGGECI_03468 | -
Glutamyl-tRNA reductase | L-Glutamyl-tRNA(Glu) + hydron + NADPH(4-) => (S)-4-amino-5-oxopentanoic acid + NADP(3-) + TRNA (Glu) | cytosol | - | GDFGGECI_04693 | -
Glutamyl-tRNA synthetase | ATP(4-) + L-glutamate(1-) + TRNA (Glu) => adenosine 5'-monophosphate(2-) + L-Glutamyl-tRNA(Glu) + diphosphate(3-) | cytosol | - | GDFGGECI_01189 | -
glutamate dehydrogenase (NADP) | L-glutamate(1-) + H2O + NADP(3-) <=> 2-oxoglutarate(2-) + hydron + NADPH(4-) + ammonium | cytosol | - | GDFGGECI_00416 or (GDFGGECI_02006 and GDFGGECI_02005) | -
Beta-ketoacyl-ACP synthase | Acetyl-ACP + hydron + Malonyl-[acyl-carrier protein] => Acyl carrier protein + Acetoacetyl-ACP + CO2 | cytosol | - | GDFGGECI_01119 or GDFGGECI_04508 | -
Acyl-[acyl-carrier-protein] synthetase (n-C14:0) | Acyl carrier protein + ATP(4-) + tetradecanoate => adenosine 5'-monophosphate(2-) + Myristoyl-ACP (n-C14:0ACP) + diphosphate(3-) | cytosol | - | GDFGGECI_04507 and GDFGGECI_01600 | -
Endotoxin Synthesis (myristoyl transferase) | KDO(2)-lipid IV(A) with laurate + Myristoyl-ACP (n-C14:0ACP) => Acyl carrier protein + (Kdo)2-lipid A(6-) (E. coli) | cytosol | - | GDFGGECI_00505 | -
Malonyl-CoA-ACP transacylase | Acyl carrier protein + malonyl-CoA(5-) <=> coenzyme A(4-) + Malonyl-[acyl-carrier protein] | cytosol | - | GDFGGECI_04507 and GDFGGECI_04505 | -
Malonyl-ACP decarboxylase | hydron + Malonyl-[acyl-carrier protein] => Acetyl-ACP + CO2 | cytosol | - | GDFGGECI_01119 | -
Acetyl-CoA ACP transacylase | Acyl carrier protein + acetyl-CoA(4-) <=> Acetyl-ACP + coenzyme A(4-) | cytosol | - | GDFGGECI_04507 and GDFGGECI_04504 | -
Acyl-carrier protein synthase | Apoprotein + coenzyme A(4-) => Acyl carrier protein + hydron + adenosine 3',5'-bismonophosphate(4-) | cytosol | - | GDFGGECI_01330 or GDFGGECI_02260 | -
Acyl-[acyl-carrier-protein] synthetase  (n-C14:1) | Acyl carrier protein + ATP(4-) + myristoleate => adenosine 5'-monophosphate(2-) + diphosphate(3-) + Cis-tetradec-7-enoyl-[acyl-carrier protein] (n-C14:1) | cytosol | - | GDFGGECI_04507 and GDFGGECI_01600 | -
3-oxoacyl-[acyl-carrier-protein] synthase (n-C16:1) | hydron + Malonyl-[acyl-carrier protein] + Cis-tetradec-7-enoyl-[acyl-carrier protein] (n-C14:1) => 3-oxo-cis-palm-9-eoyl-[acyl-carrier protein] + Acyl carrier protein + CO2 | cytosol | - | GDFGGECI_01119 | -
3-oxoacyl-[acyl-carrier-protein] reductase (n-C16:1) | 3-oxo-cis-palm-9-eoyl-[acyl-carrier protein] + hydron + NADPH(4-) => (R)-3-hydroxy-cis-palm-9-eoyl-[acyl-carrier protein] + NADP(3-) | cytosol | - | GDFGGECI_04506 | -
3-hydroxyacyl-[acyl-carrier-protein] dehydratase (n-C16:1) | (R)-3-hydroxy-cis-palm-9-eoyl-[acyl-carrier protein] => H2O + Trans-3-cis-9-palmitoleoyl-[acyl-carrier protein] | cytosol | - | GDFGGECI_04383 or GDFGGECI_03648 | -
Enoyl-[acyl-carrier-protein] reductase (NADH) (n-C16:1) | hydron + NADH(2-) + Trans-3-cis-9-palmitoleoyl-[acyl-carrier protein] => Cis-hexadec-9-enoyl-[acyl-carrier protein] (n-C16:1) + NAD(1-) | cytosol | - | GDFGGECI_00058 | -
Endotoxin Synthesis (palmitoleoyl ACP) | Cis-hexadec-9-enoyl-[acyl-carrier protein] (n-C16:1) + (KDO)2-lipid IVA(6-) => Acyl carrier protein + KDO(2)-lipid IV(A) with palmitoleoyl | cytosol | - | GDFGGECI_01168 | -
Acyl-[acyl-carrier-protein] synthetase  (n-C16:0) | Acyl carrier protein + ATP(4-) + hexadecanoate => adenosine 5'-monophosphate(2-) + Palmitoyl-ACP (n-C16:0ACP) + diphosphate(3-) | cytosol | - | GDFGGECI_04507 and GDFGGECI_01600 | -
Glycerol-3-phosphate acyltransferase (C16:0) | sn-glycerol 3-phosphate(2-) + Palmitoyl-ACP (n-C16:0ACP) => 1-palmitoyl-sn-glycerol 3-phosphate(2-) + Acyl carrier protein | cytosol | - | GDFGGECI_04507 and GDFGGECI_02942 | -
1-hexadecanoyl-sn-glycerol 3-phosphate O-acyltransferase (n-C16:0) | 1-palmitoyl-sn-glycerol 3-phosphate(2-) + Palmitoyl-ACP (n-C16:0ACP) => Acyl carrier protein + 1,2-dihexadecanoyl-sn-glycerol-3-phosphate(2-) | cytosol | - | GDFGGECI_01814 | -
Acyl-[acyl-carrier-protein] synthetase  (n-C16:1) | Acyl carrier protein + ATP(4-) + palmitoleate => adenosine 5'-monophosphate(2-) + Cis-hexadec-9-enoyl-[acyl-carrier protein] (n-C16:1) + diphosphate(3-) | cytosol | - | GDFGGECI_01600 and GDFGGECI_04507 | -
3-oxoacyl-[acyl-carrier-protein] synthase (n-C18:1) | hydron + Cis-hexadec-9-enoyl-[acyl-carrier protein] (n-C16:1) + Malonyl-[acyl-carrier protein] => 3-oxo-cis-vacc-11-enoyl-[acyl-carrier protein] + Acyl carrier protein + CO2 | cytosol | - | GDFGGECI_04508 | -
3-oxoacyl-[acyl-carrier-protein] reductase (n-C18:1) | 3-oxo-cis-vacc-11-enoyl-[acyl-carrier protein] + hydron + NADPH(4-) => (R)-3-hydroxy-cis-vacc-11-enoyl-[acyl-carrier protein] + NADP(3-) | cytosol | - | GDFGGECI_04506 | -
3-hydroxyacyl-[acyl-carrier-protein] dehydratase (n-C18:1) | (R)-3-hydroxy-cis-vacc-11-enoyl-[acyl-carrier protein] => H2O + Trans-3-cis-11-vacceoyl-[acyl-carrier protein] | cytosol | - | GDFGGECI_04383 or GDFGGECI_03648 | -
Enoyl-[acyl-carrier-protein] reductase (NADH) (n-C18:1) | hydron + NADH(2-) + Trans-3-cis-11-vacceoyl-[acyl-carrier protein] => NAD(1-) + Cis-octadec-11-enoyl-[acyl-carrier protein] (n-C18:1) | cytosol | - | GDFGGECI_00058 | -
Glycerol-3-phosphate acyltransferase (C18:1) | sn-glycerol 3-phosphate(2-) + Cis-octadec-11-enoyl-[acyl-carrier protein] (n-C18:1) => 1-octadec-11-enoyl-sn-glycerol 3-phosphate + Acyl carrier protein | cytosol | - | GDFGGECI_04507 and GDFGGECI_02942 | -
1-octadec-7-enoyl-sn-glycerol 3-phosphate O-acyltransferase (n-C18:1) | 1-octadec-11-enoyl-sn-glycerol 3-phosphate + Cis-octadec-11-enoyl-[acyl-carrier protein] (n-C18:1) => Acyl carrier protein + 1,2-dioctadec-11-enoyl-sn-glycerol 3-phosphate | cytosol | - | GDFGGECI_01814 | -
UDP-N-acetylglucosamine acyltransferase | (R)-3-Hydroxytetradecanoyl-[acyl-carrier protein] + UDP-N-acetyl-alpha-D-glucosamine(2-) <=> Acyl carrier protein + UDP-3-O-[(3R)-3-hydroxytetradecanoyl]-N-acetylglucosamine(2-) | cytosol | - | GDFGGECI_04507 and GDFGGECI_03649 | -
Acyl-[acyl-carrier-protein] synthetase  (n-C18:1) | Acyl carrier protein + ATP(4-) + oleate => adenosine 5'-monophosphate(2-) + Cis-octadec-11-enoyl-[acyl-carrier protein] (n-C18:1) + diphosphate(3-) | cytosol | - | GDFGGECI_04507 and GDFGGECI_01600 | -
Acyl-(acyl carrier protein):phosphate acyltransferase (C18:1) | hydron + Cis-octadec-11-enoyl-[acyl-carrier protein] (n-C18:1) + phosphate => Acyl carrier protein + Octadecanoyl-phosphate (n-C18:1) | cytosol | - | GDFGGECI_04507 and GDFGGECI_04503 | -
Acyl-[acyl-carrier-protein] synthetase  (n-C10:0) | Acyl carrier protein + ATP(4-) + decanoate => adenosine 5'-monophosphate(2-) + Decanoyl-ACP (n-C10:0ACP) + diphosphate(3-) | cytosol | - | GDFGGECI_04507 and GDFGGECI_01600 | -
3-oxoacyl-[acyl-carrier-protein] synthase (n-C12:0) | Decanoyl-ACP (n-C10:0ACP) + hydron + Malonyl-[acyl-carrier protein] => 3-Oxododecanoyl-[acyl-carrier protein] + Acyl carrier protein + CO2 | cytosol | - | GDFGGECI_04508 or GDFGGECI_01119 | -
3-oxoacyl-[acyl-carrier-protein] reductase (n-C12:0) | 3-Oxododecanoyl-[acyl-carrier protein] + hydron + NADPH(4-) <=> (R)-3-Hydroxydodecanoyl-[acyl-carrier protein] + NADP(3-) | cytosol | - | GDFGGECI_04506 | -
3-hydroxyacyl-[acyl-carrier-protein] dehydratase (n-C12:0) | (R)-3-Hydroxydodecanoyl-[acyl-carrier protein] => H2O + Trans-Dodec-2-enoyl-[acyl-carrier protein] | cytosol | - | GDFGGECI_03648 or GDFGGECI_04383 | -
Enoyl-[acyl-carrier-protein] reductase (NADPH) (n-C12:0) | hydron + NADPH(4-) + Trans-Dodec-2-enoyl-[acyl-carrier protein] => Dodecanoyl-ACP (n-C12:0ACP) + NADP(3-) | cytosol | - | GDFGGECI_00058 | -
Endotoxin Synthesis (lauroyl transferase) | Dodecanoyl-ACP (n-C12:0ACP) + (KDO)2-lipid IVA(6-) => Acyl carrier protein + KDO(2)-lipid IV(A) with laurate | cytosol | - | GDFGGECI_04468 | -
Acyl-[acyl-carrier-protein] synthetase  (n-C8:0) | Acyl carrier protein + ATP(4-) + octanoate => adenosine 5'-monophosphate(2-) + Octanoyl-ACP (n-C8:0ACP) + diphosphate(3-) | cytosol | - | GDFGGECI_04507 and GDFGGECI_01600 | -
3-oxoacyl-[acyl-carrier-protein] synthase (n-C10:0) | hydron + Malonyl-[acyl-carrier protein] + Octanoyl-ACP (n-C8:0ACP) => 3-Oxodecanoyl-[acyl-carrier protein] + Acyl carrier protein + CO2 | cytosol | - | GDFGGECI_01119 or GDFGGECI_04508 | -
3-oxoacyl-[acyl-carrier-protein] reductase (n-C10:0) | 3-Oxodecanoyl-[acyl-carrier protein] + hydron + NADPH(4-) <=> (R)-3-Hydroxydecanoyl-[acyl-carrier protein] + NADP(3-) | cytosol | - | GDFGGECI_04506 | -
3-hydroxyacyl-[acyl-carrier-protein] dehydratase (n-C10:0) | (R)-3-Hydroxydecanoyl-[acyl-carrier protein] => H2O + Trans-Dec-2-enoyl-[acyl-carrier protein] | cytosol | - | GDFGGECI_04383 or GDFGGECI_03648 | -
Trans-2-decenoyl-ACP isomerase | Trans-Dec-2-enoyl-[acyl-carrier protein] <=> Cis-dec-3-enoyl-[acyl-carrier protein] (n-C10:1) | cytosol | - | GDFGGECI_04383 | -
3-oxoacyl-[acyl-carrier-protein] synthase (n-C12:1) | Cis-dec-3-enoyl-[acyl-carrier protein] (n-C10:1) + hydron + Malonyl-[acyl-carrier protein] => 3-oxo-cis-dodec-5-enoyl-[acyl-carrier protein] + Acyl carrier protein + CO2 | cytosol | - | GDFGGECI_01119 | -
3-oxoacyl-[acyl-carrier-protein] reductase (n-C12:1) | 3-oxo-cis-dodec-5-enoyl-[acyl-carrier protein] + hydron + NADPH(4-) => (R)-3-hydroxy-cis-dodec-5-enoyl-[acyl-carrier protein] + NADP(3-) | cytosol | - | GDFGGECI_04506 | -
3-hydroxyacyl-[acyl-carrier-protein] dehydratase (n-C12:1) | (R)-3-hydroxy-cis-dodec-5-enoyl-[acyl-carrier protein] => H2O + Trans-3-cis-5-dodecenoyl-[acyl-carrier protein] | cytosol | - | GDFGGECI_04383 or GDFGGECI_03648 | -
Enoyl-[acyl-carrier-protein] reductase (NADPH) (n-C12:1) | hydron + NADPH(4-) + Trans-3-cis-5-dodecenoyl-[acyl-carrier protein] => Cis-dodec-5-enoyl-[acyl-carrier protein] (n-C12:1) + NADP(3-) | cytosol | - | GDFGGECI_00058 | -
3-oxoacyl-[acyl-carrier-protein] synthase (n-C14:1) | Cis-dodec-5-enoyl-[acyl-carrier protein] (n-C12:1) + hydron + Malonyl-[acyl-carrier protein] => 3-oxo-cis-myristol-7-eoyl-[acyl-carrier protein] + Acyl carrier protein + CO2 | cytosol | - | GDFGGECI_01119 | -
3-oxoacyl-[acyl-carrier-protein] reductase (n-C14:1) | 3-oxo-cis-myristol-7-eoyl-[acyl-carrier protein] + hydron + NADPH(4-) => (R)-3-hydroxy-cis-myristol-7-eoyl-[acyl-carrier protein] + NADP(3-) | cytosol | - | GDFGGECI_04506 | -
3-hydroxyacyl-[acyl-carrier-protein] dehydratase (n-C14:1) | (R)-3-hydroxy-cis-myristol-7-eoyl-[acyl-carrier protein] => H2O + Trans-3-cis-7-myristoleoyl-[acyl-carrier protein] | cytosol | - | GDFGGECI_04383 or GDFGGECI_03648 | -
Enoyl-[acyl-carrier-protein] reductase (NADPH) (n-C14:1) | hydron + NADPH(4-) + Trans-3-cis-7-myristoleoyl-[acyl-carrier protein] => NADP(3-) + Cis-tetradec-7-enoyl-[acyl-carrier protein] (n-C14:1) | cytosol | - | GDFGGECI_00058 | -
Glycerol-3-phosphate acyltransferase (C14:1) | sn-glycerol 3-phosphate(2-) + Cis-tetradec-7-enoyl-[acyl-carrier protein] (n-C14:1) => 1-tetradec-7-enoyl-sn-glycerol 3-phosphate + Acyl carrier protein | cytosol | - | GDFGGECI_04507 and GDFGGECI_02942 | -
1-tetradec-7-enoyl-sn-glycerol 3-phosphate O-acyltransferase (n-C14:1) | 1-tetradec-7-enoyl-sn-glycerol 3-phosphate + Cis-tetradec-7-enoyl-[acyl-carrier protein] (n-C14:1) => Acyl carrier protein + 1,2-ditetradec-7-enoyl-sn-glycerol 3-phosphate | cytosol | - | GDFGGECI_01814 | -
Acyl-[acyl-carrier-protein] synthetase  (n-C18:0) | Acyl carrier protein + ATP(4-) + octadecanoate => adenosine 5'-monophosphate(2-) + Octadecanoyl-ACP (n-C18:0ACP) + diphosphate(3-) | cytosol | - | GDFGGECI_04507 and GDFGGECI_01600 | -
Glycerol-3-phosphate acyltransferase (C18:0) | sn-glycerol 3-phosphate(2-) + Octadecanoyl-ACP (n-C18:0ACP) => 1-stearoyl-sn-glycero-3-phosphate(2-) + Acyl carrier protein | cytosol | - | GDFGGECI_04507 and GDFGGECI_02942 | -
1-octadecanoyl-sn-glycerol 3-phosphate O-acyltransferase (n-C18:0) | 1-stearoyl-sn-glycero-3-phosphate(2-) + Octadecanoyl-ACP (n-C18:0ACP) => Acyl carrier protein + 1,2-dioctadecanoyl-sn-glycerol 3-phosphate | cytosol | - | GDFGGECI_01814 | -
Acyl-[acyl-carrier-protein] synthetase  (n-C12:0) | Acyl carrier protein + ATP(4-) + dodecanoate => adenosine 5'-monophosphate(2-) + Dodecanoyl-ACP (n-C12:0ACP) + diphosphate(3-) | cytosol | - | GDFGGECI_04507 and GDFGGECI_01600 | -
1-tetradecanoyl-sn-glycerol 3-phosphate O-acyltransferase (n-C12:0) | 1-lauroyl-sn-glycerol 3-phosphate(2-) + Dodecanoyl-ACP (n-C12:0ACP) => Acyl carrier protein + 1,2-didodecanoyl-sn-glycerol 3-phosphate | cytosol | - | GDFGGECI_01814 | -
Phosphatidate phosphatase (n-C12:0) | H2O + 1,2-didodecanoyl-sn-glycerol 3-phosphate => 1,2-dilauroyl-sn-glycerol + phosphate | cytosol | - | GDFGGECI_00047 | -
Diacylglycerol kinase (n-C12:0) | 1,2-dilauroyl-sn-glycerol + ATP(4-) => ADP(3-) + hydron + 1,2-didodecanoyl-sn-glycerol 3-phosphate | cytosol | - | GDFGGECI_02943 | -
CDP-diacylglycerol synthetase (n-C12:0) | CTP(4-) + hydron + 1,2-didodecanoyl-sn-glycerol 3-phosphate => CDP-1,2-didodecanoylglycerol + diphosphate(3-) | cytosol | - | GDFGGECI_03643 | -
Phosphatidylglycerol synthase (n-C12:0) | CDP-1,2-didodecanoylglycerol + sn-glycerol 3-phosphate(2-) => cytidine 5'-monophosphate(2-) + hydron + Phosphatidylglycerophosphate (didodecanoyl, n-C12:0) | cytosol | - | GDFGGECI_00674 | -
Phosphatidylglycerol phosphate phosphatase (n-C14:0) | H2O + Phosphatidylglycerophosphate (didodecanoyl, n-C12:0) => Phosphatidylglycerol (didodecanoyl, n-C12:0) + phosphate | cytosol | - | GDFGGECI_03873 or GDFGGECI_00047 | -
Lysophospholipase L2 (acyltransferase, 2-acyl-glycerophosphoglycerol, n-C12:0) | 2-Acyl-sn-glycero-3-phosphoglycerol (n-C12:0) + Phosphatidylglycerol (didodecanoyl, n-C12:0) => Acyl phosphatidylglycerol (n-C12:0) + sn-glycero-3-phosphoglycerol(1-) | cytosol | - | GDFGGECI_02699 | -
Lysophospholipase L2 (acyltransferase, 2-acyl-glycerophosphoethanolamine, n-C12:0) | 2-Acyl-sn-glycero-3-phosphoethanolamine (n-C12:0) + Phosphatidylglycerol (didodecanoyl, n-C12:0) => Acyl phosphatidylglycerol (n-C12:0) + glycerophosphatidylethanolamine | cytosol | - | GDFGGECI_02699 | -
FAD reductase | FAD + hydron + NADH(2-) => FADH2(2-) + NAD(1-) | cytosol | - | GDFGGECI_02735 | -
Fe(III) reduction | FADH2(2-) + 2 iron(3+) => FAD + 2 iron(2+) + 2 hydron | cytosol | - | GDFGGECI_02735 | -
Sirohydrochlorin ferrochelatase | iron(2+) + Sirohydrochlorin => 3 hydron + siroheme(8-) | cytosol | - | GDFGGECI_02160 | -
FMN reductase | FMN + hydron + NADPH(4-) => FMNH2(2-) + NADP(3-) | cytosol | - | GDFGGECI_02735 or GDFGGECI_04373 or (GDFGGECI_01491 and GDFGGECI_01490) | -
FMNH2-dependent monooxygenase | FMNH2(2-) + isethionate + dioxygen => FMN + (Z)-1,2-ethenediol + H2O + hydron + sulfite | cytosol | - | GDFGGECI_04371 | -
Acid phosphatase (FMN) | FMN + H2O => phosphate + riboflavin | cytosol | - | GDFGGECI_02685 or GDFGGECI_03901 or GDFGGECI_04283 | -
Riboflavin kinase | ATP(4-) + riboflavin => ADP(3-) + FMN + hydron | cytosol | - | GDFGGECI_03468 | -
FMN reductase | FMN + hydron + NADH(2-) => FMNH2(2-) + NAD(1-) | cytosol | - | GDFGGECI_04373 or GDFGGECI_02735 | -
FMNH2-dependent monooxygenase (ethanesulfonate) | ethanesulfonate + FMNH2(2-) + dioxygen => acetaldehyde + FMN + H2O + hydron + sulfite | cytosol | - | GDFGGECI_04371 | -
5,10-methylenetetrahydrofolate reductase (NADH) | 2 hydron + (6R)-5,10-methylenetetrahydrofolate(2-) + NADH(2-) => 5-Methyltetrahydrofolate + NAD(1-) | cytosol | - | GDFGGECI_02834 | -
Methionine synthase | 5-Methyltetrahydrofolate + L-homocysteine zwitterion => hydron + L-methionine + (6S)-5,6,7,8-tetrahydrofolate(2-) | cytosol | - | GDFGGECI_02912 or GDFGGECI_02703 | -
Beta-ketoacyl-ACP synthase (2) | acetyl-CoA(4-) + hydron + Malonyl-[acyl-carrier protein] => Acetoacetyl-ACP + CO2 + coenzyme A(4-) | cytosol | - | GDFGGECI_04504 | -
3-oxoacyl-[acyl-carrier-protein] reductase (n-C4:0) | Acetoacetyl-ACP + hydron + NADPH(4-) <=> (3R)-3-Hydroxyacyl-[acyl-carrier protein] + NADP(3-) | cytosol | - | GDFGGECI_04506 | -
3-hydroxyacyl-[acyl-carrier-protein] dehydratase (n-C4:0) | (3R)-3-Hydroxyacyl-[acyl-carrier protein] => But-2-enoyl-[acyl-carrier protein] + H2O | cytosol | - | GDFGGECI_04383 or GDFGGECI_03648 | -
Enoyl-[acyl-carrier-protein] reductase (NADPH) (n-C4:0) | But-2-enoyl-[acyl-carrier protein] + hydron + NADPH(4-) => Butyryl-ACP (n-C4:0ACP) + NADP(3-) | cytosol | - | GDFGGECI_00058 | -
3-oxoacyl-[acyl-carrier-protein] synthase (n-C6:0) | Butyryl-ACP (n-C4:0ACP) + hydron + Malonyl-[acyl-carrier protein] => 3-Oxohexanoyl-[acyl-carrier protein] + Acyl carrier protein + CO2 | cytosol | - | GDFGGECI_04508 or GDFGGECI_01119 | -
3-oxoacyl-[acyl-carrier-protein] reductase (n-C6:0) | 3-Oxohexanoyl-[acyl-carrier protein] + hydron + NADPH(4-) <=> (R)-3-Hydroxyhexanoyl-[acyl-carrier protein] + NADP(3-) | cytosol | - | GDFGGECI_04506 | -
3-hydroxyacyl-[acyl-carrier-protein] dehydratase (n-C6:0) | (R)-3-Hydroxyhexanoyl-[acyl-carrier protein] => H2O + Trans-Hex-2-enoyl-[acyl-carrier protein] | cytosol | - | GDFGGECI_04383 or GDFGGECI_03648 | -
Enoyl-[acyl-carrier-protein] reductase (NADPH) (n-C6:0) | hydron + NADPH(4-) + Trans-Hex-2-enoyl-[acyl-carrier protein] => Hexanoyl-ACP (n-C6:0ACP) + NADP(3-) | cytosol | - | GDFGGECI_00058 | -
3-oxoacyl-[acyl-carrier-protein] synthase (n-C8:0) | hydron + Hexanoyl-ACP (n-C6:0ACP) + Malonyl-[acyl-carrier protein] => 3-Oxooctanoyl-[acyl-carrier protein] + Acyl carrier protein + CO2 | cytosol | - | GDFGGECI_01119 or GDFGGECI_04508 | -
3-oxoacyl-[acyl-carrier-protein] reductase (n-C8:0) | 3-Oxooctanoyl-[acyl-carrier protein] + hydron + NADPH(4-) <=> (R)-3-Hydroxyoctanoyl-[acyl-carrier protein] + NADP(3-) | cytosol | - | GDFGGECI_04506 | -
3-hydroxyacyl-[acyl-carrier-protein] dehydratase (n-C8:0) | (R)-3-Hydroxyoctanoyl-[acyl-carrier protein] => H2O + Trans-Oct-2-enoyl-[acyl-carrier protein] | cytosol | - | GDFGGECI_04383 or GDFGGECI_03648 | -
Enoyl-[acyl-carrier-protein] reductase (NADPH) (n-C8:0) | hydron + NADPH(4-) + Trans-Oct-2-enoyl-[acyl-carrier protein] => NADP(3-) + Octanoyl-ACP (n-C8:0ACP) | cytosol | - | GDFGGECI_00058 | -
Fatty-acyl-ACP hydrolase | H2O + Octanoyl-ACP (n-C8:0ACP) => Acyl carrier protein + hydron + octanoate | cytosol | - | GDFGGECI_03859 | -
CDP-diacylglycerol synthetase (n-C16:1) | CTP(4-) + hydron + 1,2-dihexadec-9-enoyl-sn-glycerol 3-phosphate => CDP-1,2-dihexadec-9-enoylglycerol + diphosphate(3-) | cytosol | - | GDFGGECI_03643 | -
CDP-Diacylglycerol pyrophostatase (n-C16:1) | CDP-1,2-dihexadec-9-enoylglycerol + H2O => cytidine 5'-monophosphate(2-) + 2 hydron + 1,2-dihexadec-9-enoyl-sn-glycerol 3-phosphate | cytosol | - | GDFGGECI_02809 | -
Phosphatidate phosphatase (n-C16:1) | H2O + 1,2-dihexadec-9-enoyl-sn-glycerol 3-phosphate => 1,2-di-palmitoleoyl-2-sn-glycerol + phosphate | cytosol | - | GDFGGECI_00047 | -
Diacylglycerol kinase (n-C16:1) | 1,2-di-palmitoleoyl-2-sn-glycerol + ATP(4-) => ADP(3-) + hydron + 1,2-dihexadec-9-enoyl-sn-glycerol 3-phosphate | cytosol | - | GDFGGECI_02943 | -
Ribonucleoside-diphosphate reductase (ADP) (glutaredoxin) | ADP(3-) + Glutaredoxin (reduced) => dADP(3-) + Glutaredoxin (oxidized) + H2O | cytosol | - | (GDFGGECI_01403 and GDFGGECI_01404 and GDFGGECI_04478) or (GDFGGECI_01403 and GDFGGECI_01404 and GDFGGECI_02408) or (GDFGGECI_04288 and GDFGGECI_01403 and GDFGGECI_01404) or (GDFGGECI_01403 and GDFGGECI_01404 and GDFGGECI_00303) | -
Glutaredoxin reductase | Glutaredoxin (oxidized) + 2 glutathionate(1-) => Glutaredoxin (reduced) + glutathione disulfide(2-) | cytosol | - | GDFGGECI_04478 or GDFGGECI_02408 or GDFGGECI_00303 or GDFGGECI_04288 | -
Ribonucleoside-diphosphate reductase (CDP) (glutaredoxin) | CDP(3-) + Glutaredoxin (reduced) => dCDP(3-) + Glutaredoxin (oxidized) + H2O | cytosol | - | (GDFGGECI_04288 and GDFGGECI_01403 and GDFGGECI_01404) or (GDFGGECI_01403 and GDFGGECI_01404 and GDFGGECI_02408) or (GDFGGECI_01403 and GDFGGECI_01404 and GDFGGECI_04478) or (GDFGGECI_01403 and GDFGGECI_01404 and GDFGGECI_00303) | -
Ribonucleoside-diphosphate reductase (UDP) (glutaredoxin) | Glutaredoxin (reduced) + UDP(3-) => dUDP(3-) + Glutaredoxin (oxidized) + H2O | cytosol | - | (GDFGGECI_04288 and GDFGGECI_01403 and GDFGGECI_01404) or (GDFGGECI_01403 and GDFGGECI_01404 and GDFGGECI_02408) or (GDFGGECI_01403 and GDFGGECI_01404 and GDFGGECI_00303) or (GDFGGECI_01403 and GDFGGECI_01404 and GDFGGECI_04478) | -
Phosphoadenylyl-sulfate reductase (glutaredoxin) | Glutaredoxin (reduced) + 3'-phosphonato-5'-adenylyl sulfate(4-) => Glutaredoxin (oxidized) + 2 hydron + adenosine 3',5'-bismonophosphate(4-) + sulfite | cytosol | - | (GDFGGECI_02408 and GDFGGECI_01489) or (GDFGGECI_04288 and GDFGGECI_01489) or (GDFGGECI_04478 and GDFGGECI_01489) or (GDFGGECI_00303 and GDFGGECI_01489) | -
CDP-diacylglycerol synthetase (n-C18:1) | CTP(4-) + hydron + 1,2-dioctadec-11-enoyl-sn-glycerol 3-phosphate => CDP-1,2-dioctadec-11-enoylglycerol + diphosphate(3-) | cytosol | - | GDFGGECI_03643 | -
CDP-Diacylglycerol pyrophostatase (n-C18:1) | CDP-1,2-dioctadec-11-enoylglycerol + H2O => cytidine 5'-monophosphate(2-) + 2 hydron + 1,2-dioctadec-11-enoyl-sn-glycerol 3-phosphate | cytosol | - | GDFGGECI_02809 | -
Phosphatidate phosphatase (n-C18:1) | H2O + 1,2-dioctadec-11-enoyl-sn-glycerol 3-phosphate => 1,2-di-[(11Z)-octadecenoyl]glycerol + phosphate | cytosol | - | GDFGGECI_00047 | -
Diacylglycerol kinase (n-C18:1) | 1,2-di-[(11Z)-octadecenoyl]glycerol + ATP(4-) => ADP(3-) + hydron + 1,2-dioctadec-11-enoyl-sn-glycerol 3-phosphate | cytosol | - | GDFGGECI_02943 | -
Enoyl-[acyl-carrier-protein] reductase (NADH) (n-C14:1) | hydron + NADH(2-) + Trans-3-cis-7-myristoleoyl-[acyl-carrier protein] => NAD(1-) + Cis-tetradec-7-enoyl-[acyl-carrier protein] (n-C14:1) | cytosol | - | GDFGGECI_00058 | -
Fatty-acyl-ACP hydrolase | H2O + Cis-tetradec-7-enoyl-[acyl-carrier protein] (n-C14:1) => Acyl carrier protein + hydron + myristoleate | cytosol | - | GDFGGECI_03859 | -
Enoyl-[acyl-carrier-protein] reductase (NADPH) (n-C18:1) | hydron + NADPH(4-) + Trans-3-cis-11-vacceoyl-[acyl-carrier protein] => NADP(3-) + Cis-octadec-11-enoyl-[acyl-carrier protein] (n-C18:1) | cytosol | - | GDFGGECI_00058 | -
3-oxoacyl-[acyl-carrier-protein] reductase (n-C14:0) | 3-Oxotetradecanoyl-[acyl-carrier protein] + hydron + NADPH(4-) <=> (R)-3-Hydroxytetradecanoyl-[acyl-carrier protein] + NADP(3-) | cytosol | - | GDFGGECI_04506 | -
UDP-3-O-(3-hydroxymyristoyl)glucosamine acyltransferase | (R)-3-Hydroxytetradecanoyl-[acyl-carrier protein] + UDP-3-O-[(3R)-3-hydroxytetradecanoyl]-alpha-D-glucosamine(1-) => Acyl carrier protein + hydron + UDP-2,3-bis(3-hydroxytetradecanoyl)glucosamine | cytosol | - | GDFGGECI_03647 | -
UDP-sugar hydrolase | H2O + UDP-2,3-bis(3-hydroxytetradecanoyl)glucosamine => 2 hydron + lipid X(2-) + uridine 5'-monophosphate(2-) | cytosol | - | GDFGGECI_03980 | -
CDP-diacylglycerol synthetase (n-C14:0) | CTP(4-) + hydron + 1,2-dimyrsitoylphosphatidate(2-) => CDP-1,2-ditetradecanoylglycerol + diphosphate(3-) | cytosol | - | GDFGGECI_03643 | -
Phosphatidylserine syntase (n-C14:0) | CDP-1,2-ditetradecanoylglycerol + L-serine => cytidine 5'-monophosphate(2-) + hydron + Phosphatidylserine (ditetradecanoyl, n-C14:0) | cytosol | - | GDFGGECI_01352 | -
Phosphatidylserine decarboxylase (n-C14:0) | hydron + Phosphatidylserine (ditetradecanoyl, n-C14:0) => CO2 + Phosphatidylethanolamine (ditetradecanoyl, n-C14:0) | cytosol | - | GDFGGECI_03160 | -
CDP-diacylglycerol synthetase (n-C18:0) | CTP(4-) + hydron + 1,2-dioctadecanoyl-sn-glycerol 3-phosphate => CDP-1,2-dioctadecanoylglycerol + diphosphate(3-) | cytosol | - | GDFGGECI_03643 | -
Phosphatidylglycerol synthase (n-C18:0) | CDP-1,2-dioctadecanoylglycerol + sn-glycerol 3-phosphate(2-) => cytidine 5'-monophosphate(2-) + hydron + Phosphatidylglycerophosphate (dioctadecanoyl, n-C18:0) | cytosol | - | GDFGGECI_00674 | -
Phosphatidylglycerol phosphate phosphatase (n-C18:0) | H2O + Phosphatidylglycerophosphate (dioctadecanoyl, n-C18:0) => Phosphatidylglycerol (dioctadecanoyl, n-C18:0) + phosphate | cytosol | - | GDFGGECI_03873 or GDFGGECI_00047 | -
Lysophospholipase L2 (acyltransferase, 2-acyl-glycerophosphoglycerol, n-C18:0) | 2-Acyl-sn-glycero-3-phosphoglycerol (n-C18:0) + Phosphatidylglycerol (dioctadecanoyl, n-C18:0) => Acyl phosphatidylglycerol (n-C18:0) + sn-glycero-3-phosphoglycerol(1-) | cytosol | - | GDFGGECI_02699 | -
Lysophospholipase L2 (acyltransferase, 2-acyl-glycerophosphoethanolamine, n-C18:0) | 2-octadecanoyl-sn-glycero-3-phosphoethanolamine + Phosphatidylglycerol (dioctadecanoyl, n-C18:0) => Acyl phosphatidylglycerol (n-C18:0) + glycerophosphatidylethanolamine | cytosol | - | GDFGGECI_02699 | -
CDP-diacylglycerol synthetase (n-C14:1) | CTP(4-) + hydron + 1,2-ditetradec-7-enoyl-sn-glycerol 3-phosphate => CDP-1,2-ditetradec-7-enoylglycerol + diphosphate(3-) | cytosol | - | GDFGGECI_03643 | -
CDP-Diacylglycerol pyrophostatase (n-C14:1) | CDP-1,2-ditetradec-7-enoylglycerol + H2O => cytidine 5'-monophosphate(2-) + 2 hydron + 1,2-ditetradec-7-enoyl-sn-glycerol 3-phosphate | cytosol | - | GDFGGECI_02809 | -
Phosphatidate phosphatase (n-C14:1) | H2O + 1,2-ditetradec-7-enoyl-sn-glycerol 3-phosphate => 1,2-di-(7Z-tetradecenoyl)-sn-glycerol + phosphate | cytosol | - | GDFGGECI_00047 | -
Diacylglycerol kinase (n-C14:1) | 1,2-di-(7Z-tetradecenoyl)-sn-glycerol + ATP(4-) => ADP(3-) + hydron + 1,2-ditetradec-7-enoyl-sn-glycerol 3-phosphate | cytosol | - | GDFGGECI_02943 | -
Enoyl-[acyl-carrier-protein] reductase (NADH) (n-C18:0) | hydron + NADH(2-) + Trans-octadec-2-enoyl-[acyl-carrier protein] => NAD(1-) + Octadecanoyl-ACP (n-C18:0ACP) | cytosol | - | GDFGGECI_00058 | -
Acyl-(acyl carrier protein):phosphate acyltransferase (C18:0) | hydron + Octadecanoyl-ACP (n-C18:0ACP) + phosphate => Acyl carrier protein + Octadecanoyl-phosphate (n-C18:0) | cytosol | - | GDFGGECI_04507 and GDFGGECI_04503 | -